AGORA2 Salmonella enterica subsp enterica serovar Newport str CVM 19567: Citric acid cycle
Organism: Salmonella enterica subsp enterica serovar Newport str CVM 19567
23 reactions and 39 genes.

1. aconitase (half-reaction A, Citrate hydro-lyase) (ACONTa), EC 4.2.1.3
   Citrate <=> cis-Aconitate + H2O  (cytosol)
   Genes: SEEN567_RS26405 or ((SEEN567_RS33075 or WP_000099475.1) and SEEN567_RS33075)
   MetaNetX MNXR443

2. aconitase (half-reaction B, Isocitrate hydro-lyase) (ACONTb), EC 4.2.1.3
   cis-Aconitate + H2O <=> Isocitrate  (cytosol)
   Genes: SEEN567_RS26405 or (SEEN567_RS33075 and (WP_000099475.1 or SEEN567_RS33075))
   MetaNetX MNXR30609

3. isocitrate dehydrogenase NAD irreversible (ICDHxi)
   Isocitrate + NAD+ => 2-Oxoglutarate + CO2 + NADH  (cytosol)

4. 2-oxoglutarate dehydrogenase (r0163c), EC 1.2.4.2
   2-Oxoglutarate + H+ + Thiamine diphosphate => 3-Carboxy-1-hydroxypropyl-ThPP + CO2  (cytosol)
   Genes: 796735.3.1323_11.peg or 796735.3.1324_12.peg or 796735.3.632_13.peg
   MetaNetX MNXR70375

5. 3-Carboxy-1-hydroxypropyl-ThPP:lipoamide (3CARLPDH), EC 1.2.4.2
   3-Carboxy-1-hydroxypropyl-ThPP + lipoamide <=> S-Succinyldihydrolipoamide + Thiamine diphosphate  (cytosol)
   Genes: 796735.3.1323_11.peg or 796735.3.1324_12.peg or 796735.3.632_13.peg
   MetaNetX MNXR79613

6. Isocitrate Dehydrogenase (NADP) (ICDHy), EC 1.1.1.42
   Isocitrate + NADP+ => 2-Oxoglutarate + CO2 + NADPH  (cytosol)
   Genes: 796735.3.2570_7.peg

7. Isocitrate lyase (ICL), EC 4.1.3.1
   Isocitrate => glyoxylate + Succinate  (cytosol)
   Genes: 796735.3.43_41.peg
   MetaNetX MNXR31733

8. succinate dehydrogenase (SUCD1i)
   FAD + Succinate => FADH2 + Fumarate  (cytosol)

9. fumarate reductase (FRD2), EC 1.3.99.1
   Fumarate + Menaquinol 8 => Menaquinone 8 + Succinate  (cytosol)
   Genes: 796735.3.212_26.peg or 796735.3.213_24.peg or 796735.3.215_22.peg
   MetaNetX MNXR26704

10. succinate dehydrogenase (irreversible) (menaquinone8) (SUCDimq)
   Menaquinone 8 + Succinate => Fumarate + Menaquinol 8  (cytosol)
   Genes: 796735.3.1319_29.peg or 796735.3.1320_33.peg

11. fumarate reductase (FRD3), EC 1.3.99.1
   2-Demethylmenaquinol 8 + Fumarate => 2-Demethylmenaquinone 8 + Succinate  (cytosol)
   Genes: 796735.3.212_26.peg or 796735.3.213_24.peg or 796735.3.215_22.peg
   MetaNetX MNXR69006

12. succinate dehydrogenase (irreversible) (SUCDi), EC 1.3.5.2
   Ubiquinone-8 + Succinate => Fumarate + Ubiquinol-8  (cytosol)
   Genes: 796735.3.1319_29.peg or 796735.3.1320_33.peg
   MetaNetX MNXR69008

13. fumarate reductase (FRD7), EC 1.3.99.1
   Fumarate + Ubiquinol-8 => Ubiquinone-8 + Succinate  (cytosol)

14. succinyl-CoA synthetase (ADP-forming) (SUCOAS), EC 6.2.1.5
   ATP + CoA + Succinate <=> ADP + phosphate + Succinyl-CoA  (cytosol)
   Genes: 796735.3.1325_21.peg or 796735.3.1326_20.peg
   MetaNetX MNXR4958

15. succinyl-CoA:enzyme N6-(dihydrolipoyl)lysine S-succinyltransferase, irreversible (r0556ci)
   dihydrolipoamide + Succinyl-CoA => S-Succinyldihydrolipoamide + CoA  (cytosol)
   Genes: 796735.3.1323_11.peg or 796735.3.1324_12.peg or 796735.3.632_13.peg

16. Fumarase (FUM), EC 4.2.1.2
   Fumarate + H2O <=> L-malate  (cytosol)
   Genes: 796735.3.162_35.peg or 796735.3.198_36.peg or 796735.3.3242_34.peg or 796735.3.3243_36.peg
   Rhea 12463; KEGG R01082; MetaNetX MNXR99705

17. Malate Dehydrogenase (MDH), EC 1.1.1.299, 1.1.1.37
   L-malate + NAD+ <=> H+ + NADH + Oxaloacetate  (cytosol)
   Genes: 796735.3.1506_38.peg or 796735.3.1792_38.peg
   Rhea 21435; KEGG R00342; MetaNetX MNXR101439

18. ITP oxaloacetate carboxy lyase adding ITP phosphoenolpyruvate forming, irreversible (OAACLi)
   ITP(3-) + Oxaloacetate => CO2 + IDP(3-) + Phosphoenolpyruvate  (cytosol)
   Genes: SEEN567_RS42100

19. Oxaloacetate synthase, reversible (OAASr), EC 2.3.3.1, 2.3.3.3, 4.1.3.7
   Citrate + CoA + H+ <=> Acetyl-CoA + H2O + Oxaloacetate  (cytosol)
   Genes: 796735.3.1318.peg
   MetaNetX MNXR1298

20. phosphoenolpyruvate carboxykinase (PPCK), EC 4.1.1.49
   ATP + Oxaloacetate => ADP + CO2 + Phosphoenolpyruvate  (cytosol)
   Genes: SEEN567_RS37340

21. malic enzyme (NAD) (ME1), EC 1.1.1.38
   L-malate + NAD+ => CO2 + NADH + Pyruvate  (cytosol)
   Genes: WP_000450511.1 or SEEN567_RS33790
   MetaNetX MNXR3470

22. Citrate Lyase (CITL), EC 4.1.3.6
   Citrate => Acetate + Oxaloacetate  (cytosol)
   Genes: (SEEN567_RS25920 or SEEN567_RS40130) or (SEEN567_RS40135 or SEEN567_RS25925) or (SEEN567_RS25915 or SEEN567_RS40125)
   Rhea 10763; KEGG R00362; MetaNetX MNXR96731

23. succinate dehyrdogenase (SUCD4), EC 1.3.99.1
   FADH2 + Ubiquinone-8 <=> FAD + Ubiquinol-8  (cytosol)
   Genes: ((SEEN567_RS24470 or SEEN567_RS29545) and (WP_000775561.1 or SEEN567_RS29540 or SEEN567_RS24475)) or SEEN567_RS29530 or SEEN567_RS29535
   MetaNetX MNXR84240